31800 (SBRG/Pseudomonas_putida_GEMs): Nitrogen metabolism
Organism: an organism or community that the file does not name
12 reactions and 13 genes.
The model file names no subsystems; reactions are grouped by the subsystem or pathway that their identifiers have in BiGG, VMH, KEGG or MetaCyc, so a group may be only a fragment of its pathway.

- Agmatine + H2O => N-Carbamoylputrescine + H+ + Ammonium in the cytosol. agmatine deaminase (EC 3.5.3.12), encoded by 31800_02347 or 12633_00289.
- Allantoin + H2O => Allantoate + H+ in the cytosol. allantoinase (EC 3.5.2.5), encoded by PP_4286. MetaNetX MNXR95772.
- ATP + CO2 + Ammonium <=> ADP + Carbamoyl phosphate + 2 H+ in the cytosol. Carbamate kinase (EC 2.7.2.2), encoded by PP_0999.
- CO2 + H2O <=> Carbonic acid in the cytosol. carboxylic acid dissociation (EC 4.2.1.1), encoded by PP_0100. MetaNetX MNXR100483.
- NADH + 2 Nitric oxide + 2 O2 => H+ + NAD+ + 2 Nitrate in the cytosol. nitric oxide dioxygenase (EC 1.14.12.17), encoded by PP_0808.
- NADPH + 2 Nitric oxide + 2 O2 => H+ + NADP+ + 2 Nitrate in the cytosol. nitric oxide dioxygenase (EC 1.14.12.17), encoded by PP_0808.
- H2O + 2 H+ + (-)-Ureidoglycolate => CO2 + Glyoxylate + 2 Ammonium in the cytosol. Ureidoglycolate hydrolase (EC 3.5.3.19), encoded by PP_4288 or 31800_03264.
- H2O + O2 + Tyramine => 4-Hydroxyphenylacetaldehyde + Hydrogen peroxide + Ammonium in the compartment p. Tyramine:oxygen oxidoreductase(deaminating)(flavin-containing) (periplasm) (EC 1.4.3.21, 1.4.3.22, 1.4.3.4), encoded by tynA.
- Formamide + H2O => Formate + H+ + Ammonium in the cytosol. Formamidase (EC 3.5.1.49), encoded by 31800_02109. Rhea http://identifiers.org/rhea/21948, http://identifiers.org/rhea/21949.
- Cyanate + H+ + Bicarbonate => Carbamate + CO2 in the cytosol. Cyanate lyase, encoded by 12633_01687.
- L-Glutamate + H2O + NAD+ => 2-Oxoglutarate + 2 H+ + NADH + Ammonia in the cytosol. Glutamate dehydrogenase (NAD) (EC 1.4.1.2, 1.4.1.3, 1.4.1.4), encoded by 12633_01586. Rhea http://identifiers.org/rhea/15133, http://identifiers.org/rhea/15134.
- 2-Oxoglutarate + L-Glutamine + H+ + NADPH => 2 L-Glutamate + NADP+ in the chloroplast. Glutamate synthase (NADPH) (EC 1.4.1.13), encoded by 12633_04367. Rhea http://identifiers.org/rhea/15501, http://identifiers.org/rhea/15502.